Microbial metabolism in diverse environments - Mycoplasma putrefaciens Mput9231
KEGG pathway mput01120
Organism: Mycoplasma putrefaciens Mput9231 (Prokaryotes > Bacteria > Mycoplasmatota > Mycoplasma)
Derived from the reference map by orthology, which does not show that the pathway is active here.
Only part of this genome's gene assignments is listed here.
Class: Pathway map

Phosphate acetyltransferase-acetate kinase pathway, acetyl-CoA => acetate (module M00579, complete in this genome)
1) Acetyl-CoA <=> Acetyl phosphate. Acetyl-CoA + Orthophosphate <=> CoA + Acetyl phosphate (R00230, EC 2.3.1.8). Catalysed by phosphate acetyltransferase: pta (MPUT9231_1660).
2) Acetyl phosphate <=> Acetate. ATP + Acetate <=> ADP + Acetyl phosphate (R00315, EC 2.7.2.1). Catalysed by acetate kinase: ackA (MPUT9231_1670).

Reductive pentose phosphate cycle (Calvin cycle) (module M00165, partly present)
1) CO2 + D-Ribulose 1,5-bisphosphate <=> 3-Phospho-D-glycerate. Reaction R00024.
2) 3-Phospho-D-glycerate <=> 3-Phospho-D-glyceroyl phosphate. ATP + 3-Phospho-D-glycerate <=> ADP + 3-Phospho-D-glyceroyl phosphate (R01512, EC 2.7.2.3). Catalysed by phosphoglycerate kinase: pgk (MPUT9231_5420).
3) 3-Phospho-D-glyceroyl phosphate <=> D-Glyceraldehyde 3-phosphate. D-Glyceraldehyde 3-phosphate + Orthophosphate + NAD+ <=> 3-Phospho-D-glyceroyl phosphate + NADH + H+ (R01061, EC 1.2.1.12). Catalysed by glyceraldehyde 3-phosphate dehydrogenase (phosphorylating): gap (MPUT9231_5430).
4) D-Glyceraldehyde 3-phosphate <=> Glycerone phosphate (R01015, EC 5.3.1.1). Catalysed by triosephosphate isomerase (TIM): tpi (MPUT9231_1230).
5) D-Glyceraldehyde 3-phosphate + Glycerone phosphate <=> D-Fructose 1,6-bisphosphate. D-Fructose 1,6-bisphosphate <=> Glycerone phosphate + D-Glyceraldehyde 3-phosphate (R01068, EC 4.1.2.13). Catalysed by fructose-bisphosphate aldolase, class II: fbaA2 (MPUT9231_0410).
6) D-Fructose 1,6-bisphosphate <=> D-Fructose 6-phosphate. Reaction R00762.
7) D-Fructose 6-phosphate + D-Glyceraldehyde 3-phosphate <=> D-Erythrose 4-phosphate + D-Xylulose 5-phosphate (R01067, EC 2.2.1.1). Catalysed by transketolase: tkt (MPUT9231_3200).
8) D-Erythrose 4-phosphate + Glycerone phosphate <=> Sedoheptulose 1,7-bisphosphate. Sedoheptulose 1,7-bisphosphate <=> Glycerone phosphate + D-Erythrose 4-phosphate (R01829, EC 4.1.2.13). Catalysed by fructose-bisphosphate aldolase, class II: fbaA2.
9) From the product of step 7: D-Erythrose 4-phosphate + D-Fructose 6-phosphate <=> Sedoheptulose 7-phosphate + D-Glyceraldehyde 3-phosphate. Reaction R08575.
10) From the product of step 8: Sedoheptulose 1,7-bisphosphate <=> Sedoheptulose 7-phosphate. Reaction R01845.
11) Sedoheptulose 7-phosphate + D-Glyceraldehyde 3-phosphate <=> D-Ribose 5-phosphate + D-Xylulose 5-phosphate (R01641, EC 2.2.1.1). Catalysed by transketolase: tkt.
12) D-Ribose 5-phosphate <=> D-Ribulose 5-phosphate (R01056, EC 5.3.1.6). Catalysed by ribose 5-phosphate isomerase B: rpiB (MPUT9231_6710).
13) From the product of step 11: D-Xylulose 5-phosphate <=> D-Ribulose 5-phosphate. D-Ribulose 5-phosphate <=> D-Xylulose 5-phosphate (R01529, EC 5.1.3.1). Catalysed by ribulose-phosphate 3-epimerase: rpe-1 (MPUT9231_2280), rpe-2 (MPUT9231_5290).
14) D-Ribulose 5-phosphate <=> D-Ribulose 1,5-bisphosphate. Reaction R01523.

Pentose phosphate pathway (Pentose phosphate cycle) (module M00004, partly present)
1) beta-D-Glucose 6-phosphate <=> D-Glucono-1,5-lactone 6-phosphate. Reaction R02736 or R10907.
2) D-Glucono-1,5-lactone 6-phosphate <=> 6-Phospho-D-gluconate. Reaction R02035.
3) 6-Phospho-D-gluconate <=> D-Ribulose 5-phosphate. Reaction R01528 or R10221.
4) D-Ribulose 5-phosphate <=> D-Xylulose 5-phosphate. Reaction R01529 (rpe-1, rpe-2), as in step 13 of module M00165.
5) From the product of step 3: D-Ribulose 5-phosphate <=> D-Ribose 5-phosphate. Reaction R01056 (rpiB), as in step 12 of module M00165.
6) D-Ribose 5-phosphate + D-Xylulose 5-phosphate <=> Sedoheptulose 7-phosphate + D-Glyceraldehyde 3-phosphate. Reaction R01641 (tkt), as in step 11 of module M00165.
7) Sedoheptulose 7-phosphate + D-Glyceraldehyde 3-phosphate <=> D-Erythrose 4-phosphate + D-Fructose 6-phosphate. Reaction R08575.
8) D-Erythrose 4-phosphate + D-Xylulose 5-phosphate <=> D-Fructose 6-phosphate + D-Glyceraldehyde 3-phosphate. Reaction R01067 (tkt), as in step 7 of module M00165.
9) D-Fructose 6-phosphate <=> alpha-D-Glucose 6-phosphate. alpha-D-Glucose 6-phosphate <=> D-Fructose 6-phosphate (R13199, EC 5.3.1.9). Catalysed by glucose-6-phosphate isomerase: pgi (MPUT9231_4750).
10) alpha-D-Glucose 6-phosphate <=> beta-D-Glucose 6-phosphate (R02739, EC 5.3.1.9). Catalysed by glucose-6-phosphate isomerase: pgi.

Further reactions
- Glycine <=> L-Serine. 5,10-Methylenetetrahydrofolate + Glycine + H2O <=> Tetrahydrofolate + L-Serine (R00945, EC 2.1.2.1). Catalysed by glycine hydroxymethyltransferase: glyA (MPUT9231_6700).
- 2-Phospho-D-glycerate <=> Phosphoenolpyruvate. 2-Phospho-D-glycerate <=> Phosphoenolpyruvate + H2O (R00658, EC 4.2.1.11). Catalysed by enolase 1/2/3: eno (MPUT9231_1460).
- 10-Formyltetrahydrofolate <=> 5,10-Methenyltetrahydrofolate. 5,10-Methenyltetrahydrofolate + H2O <=> 10-Formyltetrahydrofolate + H+ (R01655, EC 3.5.4.9). Catalysed by methylenetetrahydrofolate dehydrogenase (NADP+) / methenyltetrahydrofolate cyclohydrolase: folD (MPUT9231_1030).
- 5,10-Methenyltetrahydrofolate <=> 5,10-Methylenetetrahydrofolate. 5,10-Methylenetetrahydrofolate + NADP+ <=> 5,10-Methenyltetrahydrofolate + NADPH (R01220, EC 1.5.1.5). Catalysed by methylenetetrahydrofolate dehydrogenase (NADP+) / methenyltetrahydrofolate cyclohydrolase: folD.
- Ascorbate <=> L-Ascorbate 6-phosphate. Protein N(pi)-phospho-L-histidine + Ascorbate <=> Protein histidine + L-Ascorbate 6-phosphate (R07671, EC 2.7.1.194). Catalysed by ascorbate PTS system EIIA or EIIAB component: pts (MPUT9231_2300); ascorbate PTS system EIIB component: MPUT9231_2290.
- D-Fructose 6-phosphate <=> D-Fructose 1,6-bisphosphate. ATP + D-Fructose 6-phosphate <=> ADP + D-Fructose 1,6-bisphosphate (R00756, EC 2.7.1.11). Catalysed by 6-phosphofructokinase 1: pfk (MPUT9231_1530).
- Pyruvate <=> Phosphoenolpyruvate. ATP + Pyruvate <=> ADP + Phosphoenolpyruvate (R00200, EC 2.7.1.40). Catalysed by pyruvate kinase: pyk (MPUT9231_1540).
- Pyruvate <=> Acetyl-CoA. Pyruvate + CoA + NAD+ <=> Acetyl-CoA + CO2 + NADH + H+ (R00209, EC 1.2.1.104). Catalysed by pyruvate dehydrogenase E1 component subunit alpha: pdhA (MPUT9231_1620); pyruvate dehydrogenase E1 component subunit beta: pdhB (MPUT9231_1630); dihydrolipoyl dehydrogenase: pdhD-1 (MPUT9231_1570), pdhD-2 (MPUT9231_1650).
- 2-Oxoglutarate <=> Succinyl-CoA. 2-Oxoglutarate + CoA + NAD+ <=> Succinyl-CoA + CO2 + NADH + H+ (R08549, EC 1.2.1.105). Catalysed by dihydrolipoyl dehydrogenase: pdhD-1, pdhD-2.
- D-Glyceraldehyde 3-phosphate <=> 3-Phospho-D-glycerate. D-Glyceraldehyde 3-phosphate + NADP+ + H2O <=> 3-Phospho-D-glycerate + NADPH + H+ (R01058, EC 1.2.1.9). Catalysed by glyceraldehyde-3-phosphate dehydrogenase (NADP+): gapN (MPUT9231_4710).
- D-Ribose 5-phosphate <=> 5-Phospho-alpha-D-ribose 1-diphosphate. ATP + D-Ribose 5-phosphate <=> AMP + 5-Phospho-alpha-D-ribose 1-diphosphate (R01049, EC 2.7.6.1). Catalysed by ribose-phosphate pyrophosphokinase: prs (MPUT9231_7080).
- L-Serine <=> 5,10-Methylenetetrahydromethanopterin. L-Serine + 5,6,7,8-Tetrahydromethanopterin <=> 5,10-Methylenetetrahydromethanopterin + Glycine + H2O (R09099, EC 2.1.2.1). Catalysed by glycine hydroxymethyltransferase: glyA.
- 2-Phospho-D-glycerate <=> 3-Phospho-D-glycerate (R01518, EC 5.4.2.12). Catalysed by 2,3-bisphosphoglycerate-independent phosphoglycerate mutase: gpmI (MPUT9231_1250).
- alpha-D-Glucose 6-phosphate <=> beta-D-Fructose 6-phosphate (R02740, EC 5.3.1.9). Catalysed by glucose-6-phosphate isomerase: pgi.
- 3'-Phosphoadenylyl sulfate <=> Adenylyl sulfate. 3'-Phosphoadenylyl sulfate + H2O <=> Adenylyl sulfate + Orthophosphate (R00508, EC 3.1.3.7). Catalysed by bifunctional oligoribonuclease and PAP phosphatase NrnA: MPUT9231_0440, dhh (MPUT9231_4410).
- Carbamoyl phosphate <=> Ammonia + CO2. ATP + Ammonia + HCO3- <=> ADP + Carbamoyl phosphate + H2O (R00150, EC 2.7.2.2). Catalysed by carbamate kinase: arcC (MPUT9231_3710).
- D-Fructose 1-phosphate <=> Glycerone phosphate. D-Fructose 1-phosphate <=> Glycerone phosphate + D-Glyceraldehyde (R02568, EC 4.1.2.13). Catalysed by fructose-bisphosphate aldolase, class II: fbaA2.
- D-Glucose 1-phosphate <=> alpha-D-Glucose 6-phosphate (R00959, EC 5.4.2.2). Catalysed by phosphoglucomutase: manB (MPUT9231_6200).
- (S)-Lactate <=> Pyruvate. (S)-Lactate + NAD+ <=> Pyruvate + NADH + H+ (R00703, EC 1.1.1.27). Catalysed by L-lactate dehydrogenase: ldh (MPUT9231_7060).
- N-Succinyl-LL-2,6-diaminoheptanedioate <=> LL-2,6-Diaminoheptanedioate. N-Succinyl-LL-2,6-diaminoheptanedioate + H2O <=> Succinate + LL-2,6-Diaminoheptanedioate (R02734, EC 3.5.1.18). Catalysed by succinyl-diaminopimelate desuccinylase: pepV (MPUT9231_4590).
- D-Fructose <=> D-Fructose 1-phosphate. Protein N(pi)-phospho-L-histidine + D-Fructose <=> Protein histidine + D-Fructose 1-phosphate (R03232, EC 2.7.1.202). Catalysed by fructose PTS system EIIBC or EIIC component: fruA (MPUT9231_7350).
- D-Allose 6-phosphate <=> D-Allulose 6-phosphate (R09030, EC 5.3.1.6). Catalysed by ribose 5-phosphate isomerase B: rpiB.

Modules complete in this genome
- Phosphate acetyltransferase-acetate kinase pathway, acetyl-CoA => acetate (M00579)
